Terpenoid backbone biosynthesis in Rothia dentocariosa ATCC 17931
Subsystem of KBase model GCF_000164695.2, a genome-scale metabolic model of Rothia dentocariosa ATCC 17931. It holds 12 reactions and 7 genes.
The model file names no subsystems; reactions are grouped by the subsystem or pathway that their identifiers have in BiGG, VMH, KEGG or MetaCyc, so a group may be only a fragment of its pathway.

1. dimethyallyl diphosphate:NADP+ oxidoreductase, EC 1.17.1.2
   NADPH + H+ + 1-Hydroxy-2-methyl-2-butenyl 4-diphosphate → H2O + NADP + DMAPP  (cytosol)
   Genes: HMPREF0733_RS00940
   KEGG R07219

2. Dimethylallyl-diphosphate:isopentenyl-diphosphate, EC 2.5.1.1
   Isopentenyldiphosphate + DMAPP → PPi + H+ + Geranyldiphosphate  (cytosol)
   Genes: HMPREF0733_RS07900
   KEGG R01658

3. Geranyl-diphosphate:isopentenyl-diphosphate geranyltrans-transferase, EC 2.5.1.10
   Isopentenyldiphosphate + Geranyldiphosphate → PPi + H+ + Farnesyldiphosphate  (cytosol)
   Genes: HMPREF0733_RS01935 or HMPREF0733_RS07900
   KEGG R02003

4. trans,trans-Farnesyl-diphosphate:isopentenyl-diphosphate farnesyltranstransferase, EC 2.5.1.29
   Isopentenyldiphosphate + Farnesyldiphosphate → PPi + H+ + Geranylgeranyl diphosphate  (cytosol)
   Genes: HMPREF0733_RS01935 or HMPREF0733_RS07900
   KEGG R02061

5. Undecaprenyl diphosphate synthase, EC 2.5.1.31
   8 Isopentenyldiphosphate + Farnesyldiphosphate → 8 PPi + 8 H+ + Bactoprenyl diphosphate  (cytosol)

6. 1-Deoxy-D-xylulose-5-phosphate isomeroreductase, EC 1.1.1.267
   NADP + 2-C-methyl-D-erythritol4-phosphate ⇌ NADPH + H+ + 1-deoxy-D-xylulose5-phosphate  (cytosol)
   Genes: dxr [HMPREF0733_RS07295]
   KEGG R05688

7. 1-hydroxy-2-methyl-2-(E)-butenyl 4-diphosphate reductase (dmpp), EC 1.17.1.2
   NADH + H+ + 1-Hydroxy-2-methyl-2-butenyl 4-diphosphate → H2O + NAD + DMAPP  (cytosol)
   Genes: HMPREF0733_RS00940
   KEGG R08210

8. isopentenyl-diphosphate:NAD+ oxidoreductase, EC 1.17.1.2
   NADH + H+ + 1-Hydroxy-2-methyl-2-butenyl 4-diphosphate → H2O + NAD + Isopentenyldiphosphate  (cytosol)
   Genes: HMPREF0733_RS00940
   KEGG R08209

9. CTP: 2-C-Methyl-D-erythritol 4-phosphate cytidylyltransferase, EC 2.7.7.60
   CTP + 2-C-methyl-D-erythritol4-phosphate ⇌ PPi + 4--cytidine5-diphospho-2-C-methyl-D-erythritol  (cytosol)
   Genes: ispD [HMPREF0733_RS05970]
   KEGG R05633

10. ATP:4-(Cytidine 5'-diphospho)-2-C-methyl-D-erythritol 2-phosphotransferase, EC 2.7.1.148
   ATP + 4--cytidine5-diphospho-2-C-methyl-D-erythritol ⇌ ADP + H+ + 2-phospho-4--cytidine5-diphospho-2-C-methyl-D-erythritol  (cytosol)
   Genes: HMPREF0733_RS06680
   KEGG R05634

11. 2-Phospho-4-(cytidine 5'-diphospho)-2-C-methyl-D-erythritol CMP-lyase (cyclizing), EC 4.6.1.12
   2-phospho-4--cytidine5-diphospho-2-C-methyl-D-erythritol ⇌ CMP + 2-C-methyl-D-erythritol2-4-cyclodiphosphate  (cytosol)
   Genes: ispF [HMPREF0733_RS05975]
   KEGG R05637

12. isopentenyl-diphosphate:NAD(P)+ oxidoreductase, EC 1.17.1.2
   NADPH + H+ + 1-Hydroxy-2-methyl-2-butenyl 4-diphosphate → H2O + NADP + Isopentenyldiphosphate  (cytosol)
   Genes: HMPREF0733_RS00940
   KEGG R05884